Path2Models BMID000000141637: Dioxin degradation
Organism: Escherichia coli 'BL21-Gold(DE3)pLysS AG'
8 reactions and 8 genes.
The model assigns no subsystems; reactions are grouped by the KEGG pathway of their KEGG reaction, so a group may be only a fragment of its pathway. Arrows are two-way because the pipeline did not curate directions.

reaction | equation | compartment | EC | gene rule | PMID
MNXR3976_i: R02601 | H2O + 2-Hydroxy-2,4-pentadienoate <=> 4-hydroxy-2-oxopentanoate | intracellular | 4.2.1.-, 4.2.1.80 | ECBD_3307 | -
MNXR2997_i: 4-hydroxy-2-oxopentanoate pyruvate-lyase (acetaldehyde-forming) | pyruvate + acetaldehyde <=> 4-hydroxy-2-oxopentanoate | intracellular | 4.1.3.39 | ECBD_3305 | -
MNXR353_i: acetaldehyde:NAD+ oxidoreductase (CoA-acetylating) | H(+) + NADH(2-) + acetyl-CoA(4-) <=> CoA + acetaldehyde + NAD(+) | intracellular | 1.2.1.10 | ECBD_1235 or ECBD_2383 or ECBD_3306 | -
MNXR6788_i: biphenyl,NADH2:oxygen oxidoreductase (2,3-hydroxylating) | H(+) + NADH(2-) + biphenyl + dioxygen <=> (1S,2R)-3-phenylcyclohexa-3,5-diene-1,2-diol + NAD(+) | intracellular | 1.14.12.18 | ECBD_1142 or ECBD_1144 | -
MNXR15995_i: biphenyl,NADH:oxygen oxidoreductase (2,3-hydroxylating) | H(+) + biphenyl + dioxygen + NADPH <=> (1S,2R)-3-phenylcyclohexa-3,5-diene-1,2-diol + NADP(+) | intracellular | 1.14.12.18 | ECBD_1142 or ECBD_1144 | -
MNXR15994_i: R05262 | H(+) + dioxygen + NADPH + 4-chlorobiphenyl <=> NADP(+) + (1S,2R)-3-(4-chlorophenyl)cyclohexa-3,5-diene-1,2-diol | intracellular | 1.14.12.18 | ECBD_1142 or ECBD_1144 | -
MNXR15993_i: biphenyl,NADH:oxygen oxidoreductase (2,3-hydroxylating) | H(+) + NADH(2-) + dioxygen + 4-chlorobiphenyl <=> (1S,2R)-3-(4-chlorophenyl)cyclohexa-3,5-diene-1,2-diol + NAD(+) | intracellular | 1.14.12.18 | ECBD_1142 or ECBD_1144 | -
MNXR59574_i: R03966 | (3E)-2-oxohex-3-enedioate <=> (3E)-2-oxohex-3-enedioate | intracellular | 5.3.2.-, 5.3.2.6 | ECBD_2177 | -

Genes: ECBD_3305, ECBD_3307, ECBD_2177, ECBD_1235, ECBD_2383, ECBD_3306, ECBD_1142, ECBD_1144